universe_archaea (cdanielmachado/carveme): Cell Envelope Biosynthesis
Organism: an organism or community that the file does not name
45 reactions.
The model file names no subsystems; reactions are grouped by the subsystem or pathway that their identifiers have in BiGG, VMH, KEGG or MetaCyc, so a group may be only a fragment of its pathway.

1. D-alanine-D-alanine ligase (reversible), EC 6.3.2.4
   2 D-Alanine + ATP <-> ADP + D-Alanyl-D-alanine + H+ + Phosphate  (cytosol)

2. UDP-N-acetylmuramoyl-L-alanyl-D-glutamyl-meso-2,6-diaminopimeloyl-D-alanyl-D-alanine synthetase, EC 6.3.2.10
   D-Alanyl-D-alanine + ATP + UDP-N-acetylmuramoyl-L-alanyl-D-gamma-glutamyl-meso-2,6-diaminopimelate -> ADP + H+ + Phosphate + UDP-N-acetylmuramoyl-L-alanyl-D-glutamyl-meso-2,6-diaminopimeloyl-D-alanyl-D-alanine  (cytosol)

3. Phospho-N-acetylmuramoyl-pentapeptide-transferase (meso-2,6-diaminopimelate), EC 2.7.8.13
   Undecaprenyl phosphate + UDP-N-acetylmuramoyl-L-alanyl-D-glutamyl-meso-2,6-diaminopimeloyl-D-alanyl-D-alanine -> Undecaprenyl-diphospho-N-acetylmuramoyl-L-alanyl-D-glutamyl-meso-2,6-diaminopimeloyl-D-alanyl-D-alanine + UMP  (cytosol)

4. UDP-N-acetylglucosamine-N-acetylmuramyl-(pentapeptide)pyrophosphoryl-undecaprenol N-acetylglucosamine transferase, EC 2.4.1.227
   UDP-N-acetyl-D-glucosamine + Undecaprenyl-diphospho-N-acetylmuramoyl-L-alanyl-D-glutamyl-meso-2,6-diaminopimeloyl-D-alanyl-D-alanine -> H+ + Undecaprenyl-diphospho-N-acetylmuramoyl-(N-acetylglucosamine)-L-ala-D-glu-meso-2,6-diaminopimeloyl-D-ala-D-ala + UDP  (cytosol)

5. Ethanolamine ammonia-lyase, EC 4.3.1.7
   Ethanolamine -> Acetaldehyde + Ammonium  (cytosol)

6. Fatty-acid-CoA ligase (decanoate transport via vectoral Co-A coupling)
   ATP [cytosol] + CoA [cytosol] + Decanoate (n-C10:0) [periplasm] + H+ [periplasm] -> AMP [cytosol] + Decanoyl-CoA (n-C10:0CoA) [cytosol] + H+ [cytosol] + Diphosphate [cytosol]

7. Fatty-acid-CoA thioesterase (decanoate), EC 3.1.2.2
   Decanoyl-CoA (n-C10:0CoA) + H2O -> CoA + Decanoate (n-C10:0) + H+  (cytosol)

8. Fatty-acid-CoA ligase (dodecanoate transport via vectoral Co-A coupling)
   ATP [cytosol] + CoA [cytosol] + Dodecanoate (n-C12:0) [periplasm] + H+ [periplasm] -> AMP [cytosol] + Dodecanoyl-CoA (n-C12:0CoA) [cytosol] + H+ [cytosol] + Diphosphate [cytosol]

9. Fatty-acid-CoA thioesterase (dodecanoate), EC 3.1.2.2
   Dodecanoyl-CoA (n-C12:0CoA) + H2O -> CoA + Dodecanoate (n-C12:0) + H+  (cytosol)

10. Fatty-acid-CoA ligase (tetradecanoate transport via vectoral Co-A coupling)
   ATP [cytosol] + CoA [cytosol] + H+ [periplasm] + Tetradecanoate (n-C14:0) [periplasm] -> AMP [cytosol] + H+ [cytosol] + Diphosphate [cytosol] + Tetradecanoyl-CoA (n-C14:0CoA) [cytosol]

11. Fatty-acid-CoA thioesterase (tetradecanoate), EC 3.1.2.2
   H2O + Tetradecanoyl-CoA (n-C14:0CoA) -> CoA + H+ + Tetradecanoate (n-C14:0)  (cytosol)

12. Fatty-acid-CoA ligase (tetradecenoate transport via vectoral Co-A coupling)
   ATP [cytosol] + CoA [cytosol] + H+ [periplasm] + Tetradecenoate (n-C14:1) [periplasm] -> AMP [cytosol] + H+ [cytosol] + Diphosphate [cytosol] + Tetradecenoyl-CoA (n-C14:1CoA) [cytosol]

13. Fatty-acid-CoA thioesterase (tetradecenoate)
   H2O + Tetradecenoyl-CoA (n-C14:1CoA) -> CoA + H+ + Tetradecenoate (n-C14:1)  (cytosol)

14. Fatty-acid-CoA ligase (hexadecanoate transport via vectoral Co-A coupling)
   ATP [cytosol] + CoA [cytosol] + H+ [periplasm] + Hexadecanoate (n-C16:0) [periplasm] -> AMP [cytosol] + H+ [cytosol] + Palmitoyl-CoA (n-C16:0CoA) [cytosol] + Diphosphate [cytosol]

15. Fatty-acid-CoA thioesterase (hexadecanoate), EC 3.1.2.2, 3.1.2.22
   H2O + Palmitoyl-CoA (n-C16:0CoA) -> CoA + H+ + Hexadecanoate (n-C16:0)  (cytosol)

16. Fatty-acid-CoA ligase (hexadecenoate transport via vectoral Co-A coupling)
   ATP [cytosol] + CoA [cytosol] + H+ [periplasm] + Hexadecenoate (n-C16:1) [periplasm] -> AMP [cytosol] + H+ [cytosol] + Hexadecenoyl-CoA (n-C16:1CoA) [cytosol] + Diphosphate [cytosol]

17. Fatty-acid-CoA thioesterase (hexadecenoate)
   H2O + Hexadecenoyl-CoA (n-C16:1CoA) -> CoA + H+ + Hexadecenoate (n-C16:1)  (cytosol)

18. Fatty-acid-CoA ligase (octadecanoate transport via vectoral Co-A coupling)
   ATP [cytosol] + CoA [cytosol] + H+ [periplasm] + Octadecanoate (n-C18:0) [periplasm] -> AMP [cytosol] + H+ [cytosol] + Diphosphate [cytosol] + Stearoyl-CoA (n-C18:0CoA) [cytosol]

19. Fatty-acid-CoA thioesterase (octadecanoate), EC 3.1.2.2
   H2O + Stearoyl-CoA (n-C18:0CoA) -> CoA + H+ + Octadecanoate (n-C18:0)  (cytosol)

20. Acyl-[acyl-carrier-protein] synthetase  (n-C18:0), EC 6.2.1.20
   Acyl carrier protein + ATP + Octadecanoate (n-C18:0) -> AMP + Octadecanoyl-ACP (n-C18:0ACP) + Diphosphate  (cytosol)

21. Fatty-acid-CoA ligase (octadecenoate transport via vectoral Co-A coupling)
   ATP [cytosol] + CoA [cytosol] + H+ [periplasm] + Octadecenoate (n-C18:1) [periplasm] -> AMP [cytosol] + H+ [cytosol] + Octadecenoyl-CoA (n-C18:1CoA) [cytosol] + Diphosphate [cytosol]

22. Fatty-acid-CoA thioesterase (octadecenoate)
   H2O + Octadecenoyl-CoA (n-C18:1CoA) -> CoA + H+ + Octadecenoate (n-C18:1)  (cytosol)

23. Fatty-acid-CoA ligase (hexanoate transport via vectoral Co-A coupling)
   ATP [cytosol] + CoA [cytosol] + H+ [periplasm] + Hexanoate (n-C6:0) [periplasm] -> AMP [cytosol] + H+ [cytosol] + Hexanoyl-CoA (n-C6:0CoA) [cytosol] + Diphosphate [cytosol]

24. Fatty-acid-CoA thioesterase (hexanoate)
   H2O + Hexanoyl-CoA (n-C6:0CoA) -> CoA + H+ + Hexanoate (n-C6:0)  (cytosol)

25. Fatty-acid-CoA ligase (octanoate transport via vectoral Co-A coupling)
   ATP [cytosol] + CoA [cytosol] + H+ [periplasm] + Octanoate (n-C8:0) [periplasm] -> AMP [cytosol] + H+ [cytosol] + Octanoyl-CoA (n-C8:0CoA) [cytosol] + Diphosphate [cytosol]

26. Fatty-acid-CoA thioesterase (octanoate)
   H2O + Octanoyl-CoA (n-C8:0CoA) -> CoA + H+ + Octanoate (n-C8:0)  (cytosol)

27. Acyl-[acyl-carrier-protein] synthetase  (n-C8:0), EC 6.2.1.
   Acyl carrier protein + ATP + Octanoate (n-C8:0) -> AMP + Octanoyl-ACP (n-C8:0ACP) + Diphosphate  (cytosol)

28. Fatty-acyl-ACP hydrolase, EC 3.1.2.21
   H2O + Octanoyl-ACP (n-C8:0ACP) -> Acyl carrier protein + H+ + Octanoate (n-C8:0)  (cytosol)

29. Glucosamine-1-phosphate N-acetyltransferase, EC 2.3.1.157, 2.3.1.4
   Acetyl-CoA + D-Glucosamine 1-phosphate -> N-Acetyl-D-glucosamine 1-phosphate + CoA + H+  (cytosol)

30. UDP-N-acetylglucosamine diphosphorylase, EC 2.7.7.23
   N-Acetyl-D-glucosamine 1-phosphate + H+ + UTP -> Diphosphate + UDP-N-acetyl-D-glucosamine  (cytosol)

31. UDP-N-acetylglucosamine 1-carboxyvinyltransferase, EC 2.5.1.7
   Phosphoenolpyruvate + UDP-N-acetyl-D-glucosamine -> Phosphate + UDP-N-acetyl-3-O-(1-carboxyvinyl)-D-glucosamine  (cytosol)

32. UDP-N-acetylenolpyruvoylglucosamine reductase, EC 1.3.1.98
   H+ + NADPH + UDP-N-acetyl-3-O-(1-carboxyvinyl)-D-glucosamine -> NADP+ + UDP-N-acetylmuramate  (cytosol)

33. UDP-N-acetylmuramoyl-L-alanine synthetase, EC 6.3.2.8
   L-Alanine + ATP + UDP-N-acetylmuramate -> ADP + H+ + Phosphate + UDP-N-acetylmuramoyl-L-alanine  (cytosol)

34. UDP-N-acetylmuramoyl-L-alanyl-D-glutamate synthetase, EC 6.3.2.9
   ATP + D-Glutamate + UDP-N-acetylmuramoyl-L-alanine -> ADP + H+ + Phosphate + UDP-N-acetylmuramoyl-L-alanyl-D-glutamate  (cytosol)

35. UDP-N-acetylmuramoyl-L-alanyl-D-glutamyl-meso-2,6-diaminopimelate synthetase, EC 6.3.2.13
   Meso-2,6-Diaminoheptanedioate + ATP + UDP-N-acetylmuramoyl-L-alanyl-D-glutamate -> ADP + H+ + Phosphate + UDP-N-acetylmuramoyl-L-alanyl-D-gamma-glutamyl-meso-2,6-diaminopimelate  (cytosol)

36. UTP-glucose-1-phosphate uridylyltransferase (irreversible), EC 2.7.7.64, 2.7.7.9
   D-Glucose 1-phosphate + H+ + UTP -> Diphosphate + UDPglucose  (cytosol)

37. Glutamine-fructose-6-phosphate transaminase, EC 2.6.1.16
   D-Fructose 6-phosphate + L-Glutamine -> D-Glucosamine 6-phosphate + L-Glutamate  (cytosol)

38. Phosphoglucosamine mutase, EC 5.4.2.10
   D-Glucosamine 1-phosphate <-> D-Glucosamine 6-phosphate  (cytosol)

39. Glutamate racemase, EC 5.1.1.3
   D-Glutamate <-> L-Glutamate  (cytosol)

40. Myo-inositol 1-phosphatase, EC 3.1.3.25
   H2O + 1D-myo-Inositol 1-phosphate -> Myo-Inositol + Phosphate  (cytosol)

41. Undecaprenyl-diphosphatase
   H2O + Undecaprenyl diphosphate -> H+ + Phosphate + Undecaprenyl phosphate  (cytosol)

42. Undecaprenyl-diphosphatase (periplasm)
   H2O + Undecaprenyl diphosphate -> H+ + Phosphate + Undecaprenyl phosphate  (extracellular space)

43. GDP-mannose mannosyl hydrolase
   GDP-D-mannose + H2O -> GDP + H+ + D-Mannose  (cytosol)

44. GDP-mannose phyrophosphatase, EC 3.6.1.-, 3.6.1.21
   GDP-D-mannose + H2O -> GMP + 2 H+ + D-Mannose 1-phosphate  (cytosol)

45. Mannose-1-phosphate guanylyltransferase (GDP), EC 2.7.7.22
   GDP + H+ + D-Mannose 1-phosphate -> GDP-D-mannose + Phosphate  (cytosol)